729.347 (emmamglass/PATHGENN): Lipoic acid metabolism
Organism: Parahaemophilus parainfluenzae
3 reactions and 2 genes.
The model file names no subsystems; reactions are grouped by the subsystem or pathway that their identifiers have in BiGG, VMH, KEGG or MetaCyc, so a group may be only a fragment of its pathway.
The model names genes by KEGG entries, such as ece:Z5988. These are probably homologs, not this organism's own genes.

reaction | equation | compartment | EC | gene rule | PMID
ATP:lipoate adenylyltransferase | (R)-Lipoic acid + ATP → PPi + Lipoyl-AMP | cytosol | 2.7.7.63 | ece:Z5988 | -
rxn07585 | Lipoyl-AMP + Apoprotein ⇌ Protein N6-(lipoyl)lysine + AMP + 2 H+ | cytosol | 2.7.7.63 | ece:Z5988 | -
octanoyl-[acp]:protein N6-octanoyltransferase | Apoprotein + Octanoyl-ACP ⇌ Protein N6-(octanoyl)lysine + H+ + ACP | cytosol | 2.3.1.181 | hpr:PARA_01280 | -

Genes: ece:Z5988, hpr:PARA_01280